One subsystem of AGORA2 Campylobacter jejuni subsp jejuni 1798, a genome-scale metabolic model of Campylobacter jejuni subsp jejuni 1798, version 2.01: 4 reactions and 4 genes.

- N4-(Acetyl-Beta-D-Glucosaminyl)Asparagine + H2O ⇌ N-acetyl-D-glucosamine + L-asparagine in the cytosol. 1-beta-Aspartyl-N-acetyl-D-glucosaminylamine L-asparaginohydrolase, encoded by WP_002894898.1.
- CMP-N-acetyl-beta-neuraminate(2-) + alpha-N-acetylneuraminosyl-(2->3)-beta-D-galactosyl-(1->4)-beta-D-glucosylceramide(1-) ⇌ CMP + GD3 + H+ in the cytosol. CMP-N-acetylneuraminate:alpha-N-acetylneuraminyl-2,3-beta-D-galactoside alpha-2,8-N-acetylneuraminyltransferase, encoded by CJE75_RS02205.
- alpha-N-Acetylneuraminyl-2,3-beta-D-galactosyl-R + CMP-N-acetyl-beta-neuraminate(2-) ⇌ alpha-N-Acetylneuraminyl-2,8-alpha-N-acetylneuraminyl-2,3-beta-D- galactosyl-R + CMP + H+ in the cytosol. CMP-N-acetylneuraminate:alpha-N-acetylneuraminyl-2,3-beta-D-galactoside alpha-2,8-N-acetylneuraminyltransferase, encoded by CJE75_RS02205.
- D-Galactosyl-1,4-beta-D-glucosyl-R + UDP-D-galactose(2-) ⇌ D-Galactosyl-1,3-beta-D-galactosyl-1,4-beta-D-glucosyl-R + H+ + UDP in the cytosol. UDP-alpha-D-galactose:D-galactosyl-(1->4)-beta-D-glucosyl-R 3-beta-galactosyltransferase, encoded by WP_002886086.1 or CJE75_RS03100.

Genes: WP_002894898.1, CJE75_RS02205, WP_002886086.1, CJE75_RS03100

Subsystem: N-glycan degradation